iJV803_M_album_BG8_GEM (juanvillada/iJV803): Tryptophan metabolism
Organism: an organism or community that the file does not name
3 reactions and 5 genes.
The model file names no subsystems; reactions are grouped by the subsystem or pathway that their identifiers have in BiGG, VMH, KEGG or MetaCyc, so a group may be only a fragment of its pathway.

1. Hydorogen-peroxide:hydrogen-peroxide oxidoreductase (rxn11962_c), EC 1.11.1.21, 1.11.1.6
   4 O2-e + 2 3-Hydroxyanthranilate-c <=> 2 H-e + 2 H2O2-c + 2 O2-c + Cinnavalininate-c  (cytosol)
   Genes: Malb_3670 or Malb_3034 or Malb_211 or Malb_3534

2. rxn03366 (rxn03366_c), EC 1.2.1.-
   H2O-e + NADP-c + 5-2-Formylethyl-4-6-dihydroxypicolinate-c <=> 2 H-e + NADPH-c + 5-2-Carboxyethyl-4-6-dihydroxypicolinate-c  (cytosol)
   Genes: Malb_1963

3. rxn03365 (rxn03365_c), EC 1.2.1.-
   H2O-e + NAD-c + 5-2-Formylethyl-4-6-dihydroxypicolinate-c <=> 2 H-e + NADH-c + 5-2-Carboxyethyl-4-6-dihydroxypicolinate-c  (cytosol)
   Genes: Malb_1963